Skeletal Muscle ['T3(81385)'] (ACabbia/tissueModels-distance): Keratan sulfate degradation
Organism: an organism or community that the file does not name
60 reactions and 10 genes.
The model file names no subsystems; reactions are grouped by the subsystem or pathway that their identifiers have in BiGG, VMH, KEGG or MetaCyc, so a group may be only a fragment of its pathway.

- H2O + keratan sulfate I -> L-fucose + keratan sulfate I, degradation product 1 in the lysosome. alpha-fucosidase, lysosomal, encoded by HGNC:4006.
- H2O + keratan sulfate I, degradation product 1 -> protein-linked asparagine residue (N-glycosylation site) + keratan sulfate I, degradation product 2 in the lysosome. glycosylasparaginase, lysosomal, encoded by HGNC:318.
- H2O + keratan sulfate I, degradation product 2 -> aldehydo-N-acetyl-D-glucosamine + keratan sulfate I, degradation product 3 in the lysosome. endo-beta-N-acetylglucosaminidase, lysosomal, no gene assigned.
- H2O + keratan sulfate I, degradation product 3 -> N-acetylneuraminate + keratan sulfate I, degradation product 4 in the lysosome. sialidase, lysosomal, encoded by HGNC:4122 and HGNC:4298 and HGNC:7758 and HGNC:9251.
- H2O + keratan sulfate I, degradation product 4 <-> H+ + keratan sulfate I, degradation product 5 + sulfate in the lysosome. galactose-6-sulfate sulfatase, lysosomal, encoded by HGNC:4122 and HGNC:4298 and HGNC:7758 and HGNC:9251.
- 2 H2O + keratan sulfate I, degradation product 5 -> 2 D-galactose + keratan sulfate I, degradation product 6 in the lysosome. beta-galactosidase, lysosomal, encoded by (HGNC:4122 and HGNC:4298 and HGNC:7758 and HGNC:9251) or (HGNC:4298 and HGNC:9251).
- H2O + keratan sulfate I, degradation product 6 <-> H+ + keratan sulfate I, degradation product 7 + sulfate in the lysosome. N-acetylglucosamine-6-sulfatase, lysosomal, encoded by HGNC:4422.
- 2 H2O + keratan sulfate I, degradation product 7 -> 2 aldehydo-N-acetyl-D-glucosamine + keratan sulfate I, degradation product 8 in the lysosome. beta-N-acetylhexosaminidase, lysosomal, encoded by (HGNC:4878 and HGNC:4879) or HGNC:4878 or HGNC:4879.
- H2O + keratan sulfate I, degradation product 8 -> D-galactose + keratan sulfate I, degradation product 9 in the lysosome. beta-galactosidase, lysosomal, encoded by (HGNC:4122 and HGNC:4298 and HGNC:7758 and HGNC:9251) or (HGNC:4298 and HGNC:9251).
- H2O + keratan sulfate I, degradation product 9 <-> H+ + keratan sulfate I, degradation product 10 + sulfate in the lysosome. N-acetylglucosamine-6-sulfatase, lysosomal, encoded by HGNC:4422.
- H2O + keratan sulfate I, degradation product 10 -> aldehydo-N-acetyl-D-glucosamine + keratan sulfate I, degradation product 11 in the lysosome. beta-N-acetylhexosaminidase, lysosomal, encoded by (HGNC:4878 and HGNC:4879) or HGNC:4878 or HGNC:4879.
- H2O + keratan sulfate I, degradation product 11 -> D-galactose + keratan sulfate I, degradation product 12 in the lysosome. beta-galactosidase, lysosomal, encoded by (HGNC:4122 and HGNC:4298 and HGNC:7758 and HGNC:9251) or (HGNC:4298 and HGNC:9251).
- H2O + keratan sulfate I, degradation product 12 <-> H+ + keratan sulfate I, degradation product 13 + sulfate in the lysosome. N-acetylglucosamine-6-sulfatase, lysosomal, encoded by HGNC:4422.
- H2O + keratan sulfate I, degradation product 13 -> aldehydo-N-acetyl-D-glucosamine + keratan sulfate I, degradation product 14 in the lysosome. beta-N-acetylhexosaminidase, lysosomal, encoded by (HGNC:4878 and HGNC:4879) or HGNC:4878 or HGNC:4879.
- H2O + keratan sulfate I, degradation product 14 -> D-galactose + keratan sulfate I, degradation product 15 in the lysosome. beta-galactosidase, lysosomal, encoded by (HGNC:4122 and HGNC:4298 and HGNC:7758 and HGNC:9251) or (HGNC:4298 and HGNC:9251).
- H2O + keratan sulfate I, degradation product 15 <-> H+ + keratan sulfate I, degradation product 16 + sulfate in the lysosome. N-acetylglucosamine-6-sulfatase, lysosomal, encoded by HGNC:4422.
- H2O + keratan sulfate I, degradation product 16 -> aldehydo-N-acetyl-D-glucosamine + keratan sulfate I, degradation product 17 in the lysosome. beta-N-acetylhexosaminidase, lysosomal, encoded by (HGNC:4878 and HGNC:4879) or HGNC:4878 or HGNC:4879.
- H2O + keratan sulfate I, degradation product 17 -> D-galactose + keratan sulfate I, degradation product 18 in the lysosome. beta-galactosidase, lysosomal, encoded by (HGNC:4122 and HGNC:4298 and HGNC:7758 and HGNC:9251) or (HGNC:4298 and HGNC:9251).
- H2O + keratan sulfate I, degradation product 18 <-> H+ + keratan sulfate I, degradation product 19 + sulfate in the lysosome. N-acetylglucosamine-6-sulfatase, lysosomal, encoded by HGNC:4422.
- H2O + keratan sulfate I, degradation product 19 -> aldehydo-N-acetyl-D-glucosamine + keratan sulfate I, degradation product 20 in the lysosome. beta-N-acetylhexosaminidase, lysosomal, encoded by (HGNC:4878 and HGNC:4879) or HGNC:4878 or HGNC:4879.
- H2O + keratan sulfate I, degradation product 20 -> D-galactose + keratan sulfate I, degradation product 21 in the lysosome. beta-galactosidase, lysosomal, encoded by (HGNC:4122 and HGNC:4298 and HGNC:7758 and HGNC:9251) or (HGNC:4298 and HGNC:9251).
- H2O + keratan sulfate I, degradation product 21 <-> H+ + keratan sulfate I, degradation product 22 + sulfate in the lysosome. N-acetylglucosamine-6-sulfatase, lysosomal, encoded by HGNC:4422.
- H2O + keratan sulfate I, degradation product 22 -> aldehydo-N-acetyl-D-glucosamine + keratan sulfate I, degradation product 23 in the lysosome. beta-N-acetylhexosaminidase, lysosomal, encoded by (HGNC:4878 and HGNC:4879) or HGNC:4878 or HGNC:4879.
- H2O + keratan sulfate I, degradation product 23 -> D-galactose + keratan sulfate I, degradation product 24 in the lysosome. beta-galactosidase, lysosomal, encoded by (HGNC:4122 and HGNC:4298 and HGNC:7758 and HGNC:9251) or (HGNC:4298 and HGNC:9251).
- H2O + keratan sulfate I, degradation product 24 <-> H+ + keratan sulfate I, degradation product 25 + sulfate in the lysosome. N-acetylglucosamine-6-sulfatase, lysosomal, encoded by HGNC:4422.
- H2O + keratan sulfate I, degradation product 25 -> aldehydo-N-acetyl-D-glucosamine + keratan sulfate I, degradation product 26 in the lysosome. beta-N-acetylhexosaminidase, lysosomal, encoded by (HGNC:4878 and HGNC:4879) or HGNC:4878 or HGNC:4879.
- H2O + keratan sulfate I, degradation product 26 -> D-galactose + keratan sulfate I, degradation product 27 in the lysosome. beta-galactosidase, lysosomal, encoded by (HGNC:4122 and HGNC:4298 and HGNC:7758 and HGNC:9251) or (HGNC:4298 and HGNC:9251).
- H2O + keratan sulfate I, degradation product 27 <-> H+ + keratan sulfate I, degradation product 28 + sulfate in the lysosome. N-acetylglucosamine-6-sulfatase, lysosomal, encoded by HGNC:4422.
- H2O + keratan sulfate I, degradation product 28 -> aldehydo-N-acetyl-D-glucosamine + keratan sulfate I, degradation product 29 in the lysosome. beta-N-acetylhexosaminidase, lysosomal, encoded by (HGNC:4878 and HGNC:4879) or HGNC:4878 or HGNC:4879.
- H2O + keratan sulfate I, degradation product 29 -> D-galactose + keratan sulfate I, degradation product 30 in the lysosome. beta-galactosidase, lysosomal, encoded by (HGNC:4122 and HGNC:4298 and HGNC:7758 and HGNC:9251) or (HGNC:4298 and HGNC:9251).
- H2O + keratan sulfate I, degradation product 30 <-> H+ + keratan sulfate I, degradation product 31 + sulfate in the lysosome. N-acetylglucosamine-6-sulfatase, lysosomal, encoded by HGNC:4422.
- H2O + keratan sulfate I, degradation product 31 -> aldehydo-N-acetyl-D-glucosamine + keratan sulfate I, degradation product 32 in the lysosome. beta-N-acetylhexosaminidase, lysosomal, encoded by (HGNC:4878 and HGNC:4879) or HGNC:4878 or HGNC:4879.
- H2O + keratan sulfate I, degradation product 32 -> D-galactose + keratan sulfate I, degradation product 33 in the lysosome. beta-galactosidase, lysosomal, encoded by (HGNC:4122 and HGNC:4298 and HGNC:7758 and HGNC:9251) or (HGNC:4298 and HGNC:9251).
- H2O + keratan sulfate I, degradation product 33 <-> H+ + keratan sulfate I, degradation product 34 + sulfate in the lysosome. N-acetylglucosamine-6-sulfatase, lysosomal, encoded by HGNC:4422.
- H2O + keratan sulfate I, degradation product 34 -> aldehydo-N-acetyl-D-glucosamine + keratan sulfate I, degradation product 35 in the lysosome. beta-N-acetylhexosaminidase, lysosomal, encoded by (HGNC:4878 and HGNC:4879) or HGNC:4878 or HGNC:4879.
- H2O + keratan sulfate I, degradation product 35 -> D-galactose + keratan sulfate I, degradation product 36 in the lysosome. beta-galactosidase, lysosomal, encoded by (HGNC:4122 and HGNC:4298 and HGNC:7758 and HGNC:9251) or (HGNC:4298 and HGNC:9251).
- H2O + keratan sulfate I, degradation product 36 <-> H+ + keratan sulfate I, degradation product 37 + sulfate in the lysosome. N-acetylglucosamine-6-sulfatase, lysosomal, encoded by HGNC:4422.
- H2O + keratan sulfate I, degradation product 37 -> aldehydo-N-acetyl-D-glucosamine + keratan sulfate I, degradation product 38 in the lysosome. beta-N-acetylhexosaminidase, lysosomal, encoded by (HGNC:4878 and HGNC:4879) or HGNC:4878 or HGNC:4879.
- H2O + keratan sulfate I, degradation product 38 -> D-galactose + keratan sulfate I, degradation product 39 in the lysosome. beta-galactosidase, lysosomal, encoded by (HGNC:4122 and HGNC:4298 and HGNC:7758 and HGNC:9251) or (HGNC:4298 and HGNC:9251).
- H2O + keratan sulfate I, degradation product 39 -> aldehydo-N-acetyl-D-glucosamine + keratan sulfate I, degradation product 40 in the lysosome. beta-N-acetylhexosaminidase, lysosomal, encoded by (HGNC:4878 and HGNC:4879) or HGNC:4878 or HGNC:4879.
- H2O + keratan sulfate I, degradation product 40 -> D-galactose + keratan sulfate I, degradation product 41 in the lysosome. beta-galactosidase, lysosomal, encoded by (HGNC:4122 and HGNC:4298 and HGNC:7758 and HGNC:9251) or (HGNC:4298 and HGNC:9251).
- H2O + keratan sulfate I, degradation product 41 -> aldehydo-N-acetyl-D-glucosamine + (alpha-D-mannosyl)2-beta-D-mannosyl-N-acetylglucosamine in the lysosome. beta-N-acetylhexosaminidase, lysosomal, encoded by (HGNC:4878 and HGNC:4879) or HGNC:4878 or HGNC:4879.
- H2O + keratan sulfate II (core 2-linked), degradation product 1 <-> H+ + keratan sulfate II (core 2-linked), degradation product 2 + sulfate in the lysosome. galactose-6-sulfate sulfatase, lysosomal, encoded by HGNC:4122 and HGNC:4298 and HGNC:7758 and HGNC:9251.
- 2 H2O + keratan sulfate II (core 2-linked), degradation product 2 -> 2 D-galactose + keratan sulfate II (core 2-linked), degradation product 3 in the lysosome. beta-galactosidase, lysosomal, encoded by (HGNC:4122 and HGNC:4298 and HGNC:7758 and HGNC:9251) or (HGNC:4298 and HGNC:9251).
- H2O + keratan sulfate II (core 2-linked), degradation product 3 <-> H+ + keratan sulfate II (core 2-linked), degradation product 4 + sulfate in the lysosome. N-acetylglucosamine-6-sulfatase, lysosomal, encoded by HGNC:4422.
- H2O + keratan sulfate II (core 2-linked), degradation product 4 -> aldehydo-N-acetyl-D-glucosamine + keratan sulfate II (core 2-linked), degradation product 5 in the lysosome. beta-N-acetylhexosaminidase, lysosomal, encoded by (HGNC:4878 and HGNC:4879) or HGNC:4878 or HGNC:4879.
- H2O + keratan sulfate II (core 2-linked), degradation product 5 -> D-galactose + keratan sulfate II (core 2-linked), degradation product 6 in the lysosome. beta-galactosidase, lysosomal, encoded by (HGNC:4122 and HGNC:4298 and HGNC:7758 and HGNC:9251) or (HGNC:4298 and HGNC:9251).
- H2O + keratan sulfate II (core 2-linked), degradation product 6 <-> H+ + keratan sulfate II (core 2-linked), degradation product 7 + sulfate in the lysosome. N-acetylglucosamine-6-sulfatase, lysosomal, encoded by HGNC:4422.
- H2O + keratan sulfate II (core 2-linked), degradation product 7 -> aldehydo-N-acetyl-D-glucosamine + keratan sulfate II (core 2-linked), degradation product 8 in the lysosome. beta-N-acetylhexosaminidase, lysosomal, encoded by (HGNC:4878 and HGNC:4879) or HGNC:4878 or HGNC:4879.
- H2O + keratan sulfate II (core 2-linked), degradation product 8 -> D-galactose + keratan sulfate II (core 2-linked), degradation product 9 in the lysosome. beta-galactosidase, lysosomal, encoded by (HGNC:4122 and HGNC:4298 and HGNC:7758 and HGNC:9251) or (HGNC:4298 and HGNC:9251).
- H2O + keratan sulfate II (core 2-linked), degradation product 9 -> aldehydo-N-acetyl-D-glucosamine + F1alpha in the lysosome. beta-N-acetylhexosaminidase, lysosomal, encoded by (HGNC:4878 and HGNC:4879) or HGNC:4878 or HGNC:4879.
- F1alpha + H2O -> Core 6 + D-galactose in the lysosome. beta-galactosidase, lysosomal, encoded by (HGNC:4122 and HGNC:4298 and HGNC:7758 and HGNC:9251) or (HGNC:4298 and HGNC:9251).
- Core 6 + H2O -> Tn antigen + aldehydo-N-acetyl-D-glucosamine in the lysosome. N-acetylglucosaminidase, lysosomal, no gene assigned.
- 0.2 Tn antigen + H+ + UDP(3-) -> protein-linked serine or threonine residue (O-glycosylation site) + UDP-N-acetyl-D-galactosamine(2-) in the lysosome. N-acetylgalactosaminidase, alpha-, encoded by HGNC:7631.
- H2O + keratan sulfate II (core 4-linked), degradation product 1 <-> H+ + keratan sulfate II (core 4-linked), degradation product 2 + sulfate in the lysosome. galactose-6-sulfate sulfatase, lysosomal, encoded by HGNC:4122 and HGNC:4298 and HGNC:7758 and HGNC:9251.
- 2 H2O + keratan sulfate II (core 4-linked), degradation product 2 -> 2 D-galactose + keratan sulfate II (core 4-linked), degradation product 3 in the lysosome. beta-galactosidase, lysosomal, encoded by (HGNC:4122 and HGNC:4298 and HGNC:7758 and HGNC:9251) or (HGNC:4298 and HGNC:9251).
- H2O + keratan sulfate II (core 4-linked), degradation product 3 <-> H+ + keratan sulfate II (core 4-linked), degradation product 4 + sulfate in the lysosome. N-acetylglucosamine-6-sulfatase, lysosomal, encoded by HGNC:4422.
- 2 H2O + keratan sulfate II (core 4-linked), degradation product 4 -> 2 aldehydo-N-acetyl-D-glucosamine + keratan sulfate II (core 2-linked), degradation product 5 in the lysosome. beta-N-acetylhexosaminidase, lysosomal, encoded by (HGNC:4878 and HGNC:4879) or HGNC:4878 or HGNC:4879.
- H2O + keratan sulfate II (core 2-linked) -> N-acetylneuraminate + keratan sulfate II (core 2-linked), degradation product 1 in the lysosome. sialidase, lysosomal, encoded by HGNC:4122 and HGNC:4298 and HGNC:7758 and HGNC:9251.
- H2O + keratan sulfate II (core 4-linked) -> N-acetylneuraminate + keratan sulfate II (core 4-linked), degradation product 1 in the lysosome. sialidase, lysosomal, encoded by HGNC:4122 and HGNC:4298 and HGNC:7758 and HGNC:9251.

Genes: HGNC:4006, HGNC:4122, HGNC:4298, HGNC:7758, HGNC:9251, HGNC:318, HGNC:4878, HGNC:4879, HGNC:7631, HGNC:4422